Pathway: Thiamine metabolism - Pseudomonas solani PSBB082
KEGG pathway psob00730
Organism: Pseudomonas solani PSBB082 (Prokaryotes > Bacteria > other Gammaproteobacteria > Pseudomonas)
The steps and any description are KEGG's general ones. This genome's genes are matched to them by orthology.
Only part of this genome's gene assignments is listed here.
Class: Metabolism > Metabolism of cofactors and vitamins

[Reactions]
Adenylyl-[sulfur-carrier protein] => Thiocarboxy-[sulfur-carrier protein]. [Enzyme]-S-sulfanylcysteine + Adenylyl-[sulfur-carrier protein] + Reduced acceptor <=> AMP + Thiocarboxy-[sulfur-carrier protein] + [Enzyme]-cysteine + Acceptor (R07461, EC 2.8.1.4). Catalysed by tRNA uracil 4-sulfurtransferase: thiI (ACSC9U_23460).
Thiamin monophosphate => Thiamin diphosphate. ATP + Thiamin monophosphate <=> ADP + Thiamin diphosphate (R00617, EC 2.7.4.16). Catalysed by thiamine-monophosphate kinase: thiL (ACSC9U_29435).
